Metabolic pathways - Pikeienuella piscinae (part 3 of 8)
KEGG pathway hdh01100
Organism: Pikeienuella piscinae (Prokaryotes > Bacteria > Alphaproteobacteria > Pikeienuella)
Projected from a reference pathway through KEGG orthologs, so not all of it need apply to this organism.

Glycine cleavage system (module M00621, complete in this genome):
Step 2: [Protein]-S8-aminomethyldihydrolipoyllysine + Tetrahydrofolate <=> Dihydrolipoylprotein + 5,10-Methylenetetrahydrofolate + Ammonia (R04125, EC 2.1.2.10). Catalysed by glycine cleavage system T protein (aminomethyltransferase): gcvT (G5B40_01785), G5B40_19255.
Step 3: Dihydrolipoylprotein <=> Lipoylprotein. Dihydrolipoylprotein + NAD+ <=> Lipoylprotein + NADH + H+ (R03815, EC 1.8.1.4). Catalysed by dihydrolipoyl dehydrogenase: lpdA.
Step 4: From the substrate of step 2: Glycine + Tetrahydrofolate <=> Ammonia + 5,10-Methylenetetrahydrofolate. Glycine + Tetrahydrofolate + NAD+ <=> 5,10-Methylenetetrahydrofolate + Ammonia + CO2 + NADH + H+ (R01221, EC 1.4.1.27). Catalysed by glycine cleavage system P protein (glycine dehydrogenase): gcvP; dihydrolipoyl dehydrogenase: lpdA; glycine cleavage system T protein (aminomethyltransferase): gcvT, G5B40_19255; glycine cleavage system H protein: gcvH (G5B40_01780).

Leucine biosynthesis, 2-oxoisovalerate => 2-oxoisocaproate (module M00432, complete in this genome):
Step 1: 3-Methyl-2-oxobutanoic acid + Acetyl-CoA <=> alpha-Isopropylmalate. alpha-Isopropylmalate + CoA <=> Acetyl-CoA + 3-Methyl-2-oxobutanoic acid + H2O (R01213, EC 2.3.3.13). Catalysed by 2-isopropylmalate synthase: G5B40_01880, G5B40_01900.
Step 2: alpha-Isopropylmalate => (2R,3S)-3-Isopropylmalate. alpha-Isopropylmalate <=> 2-Isopropylmaleate + H2O (R03968, EC 4.2.1.33). Catalysed by 3-isopropylmalate/(R)-2-methylmalate dehydratase large subunit: leuC (G5B40_08115); 3-isopropylmalate/(R)-2-methylmalate dehydratase small subunit: leuD (G5B40_08095). Then: (2R,3S)-3-Isopropylmalate <=> 2-Isopropylmaleate + H2O (R04001, EC 4.2.1.33). Catalysed by 3-isopropylmalate/(R)-2-methylmalate dehydratase large subunit: leuC; 3-isopropylmalate/(R)-2-methylmalate dehydratase small subunit: leuD.
Step 3: (2R,3S)-3-Isopropylmalate <=> 4-Methyl-2-oxopentanoate. (2R,3S)-3-Isopropylmalate + NAD+ <=> (2S)-2-Isopropyl-3-oxosuccinate + NADH + H+ (R04426, EC 1.1.1.85). Catalysed by 3-isopropylmalate dehydrogenase: leuB (G5B40_07965). Then: 4-Methyl-2-oxopentanoate + CO2 <=> (2S)-2-Isopropyl-3-oxosuccinate (R01652). Non-enzymatic.

Fatty acid biosynthesis, initiation (module M00082, complete in this genome):
Step 1: Acetyl-CoA <=> Malonyl-CoA. ATP + Acetyl-CoA + HCO3- <=> ADP + Orthophosphate + Malonyl-CoA (R00742, EC 6.4.1.2). Catalysed by acetyl-CoA carboxylase, biotin carboxylase subunit: accC (G5B40_03395); acetyl-CoA carboxylase carboxyl transferase subunit alpha: G5B40_08985; acetyl-CoA carboxylase carboxyl transferase subunit beta: G5B40_17715; acetyl-CoA carboxylase biotin carboxyl carrier protein: accB (G5B40_03390), G5B40_06080.
Step 2: Malonyl-CoA <=> Malonyl-[acyl-carrier protein]. Malonyl-CoA + Acyl-carrier protein <=> CoA + Malonyl-[acyl-carrier protein] (R01626, EC 2.3.1.39). Catalysed by [acyl-carrier-protein] S-malonyltransferase: fabD (G5B40_03170).
Step 3: From the substrate of step 1: Acetyl-CoA <=> Acetyl-[acyl-carrier protein]. Reaction R01624. No gene is listed for this step.
Step 4: Acetyl-[acyl-carrier protein] + Malonyl-[acyl-carrier protein] <=> Acetoacetyl-[acp]. Reaction R04355 (fabB, fabF), as in step 1 of module M00083.
  Alternative to steps 3-4: Acetyl-CoA + Malonyl-[acyl-carrier protein] <=> Acetoacetyl-[acp]. Acetyl-CoA + Malonyl-[acyl-carrier protein] <=> Acetoacetyl-[acp] + CoA + CO2 (R10707, EC 2.3.1.180). Catalysed by 3-oxoacyl-[acyl-carrier-protein] synthase III: G5B40_06855.

dTDP-L-Rha biosynthesis, Glc-1P => dTDP-L-Rha (module M00793, complete in this genome):
Step 1: D-Glucose 1-phosphate <=> dTDP-glucose. dTTP + D-Glucose 1-phosphate <=> Diphosphate + dTDP-glucose (R02328, EC 2.7.7.24). Catalysed by glucose-1-phosphate thymidylyltransferase: rfbA (G5B40_13115).
Step 2: dTDP-glucose <=> dTDP-4-oxo-6-deoxy-D-glucose. dTDP-glucose <=> dTDP-4-oxo-6-deoxy-D-glucose + H2O (R06513, EC 4.2.1.46). Catalysed by dTDP-glucose 4,6-dehydratase: rfbB (G5B40_13125).
Step 3: dTDP-4-oxo-6-deoxy-D-glucose <=> dTDP-4-dehydro-beta-L-rhamnose (R06514, EC 5.1.3.13). Catalysed by dTDP-4-dehydrorhamnose 3,5-epimerase: rfbC (G5B40_13130).
Step 4: dTDP-4-dehydro-beta-L-rhamnose <=> dTDP-L-rhamnose. dTDP-L-rhamnose + NADP+ <=> dTDP-4-dehydro-beta-L-rhamnose + NADPH + H+ (R02777, EC 1.1.1.133). Catalysed by dTDP-4-dehydrorhamnose reductase: rfbD (G5B40_13120).

Lipoic acid biosynthesis, plants and bacteria, octanoyl-ACP => dihydrolipoyl-E2/H (module M00881, complete in this genome):
Step 1: Octanoyl-[acp] <=> [Lipoyl-carrier protein E2]-N6-octanoyl-L-lysine. Octanoyl-[acp] + Lipoyl-carrier protein E2 <=> [Lipoyl-carrier protein E2]-N6-octanoyl-L-lysine + Acyl-carrier protein (R12427, EC 2.3.1.181). Catalysed by lipoyl(octanoyl) transferase: lipB (G5B40_08820).
Step 2: [Lipoyl-carrier protein E2]-N6-octanoyl-L-lysine <=> Enzyme N6-(dihydrolipoyl)lysine. [Lipoyl-carrier protein E2]-N6-octanoyl-L-lysine + [Fe-S] cluster scaffold protein carrying a [4Fe-4S]2+ cluster + 2 S-Adenosyl-L-methionine + 2 Reduced [2Fe-2S] ferredoxin + 8 H+ <=> Enzyme N6-(dihydrolipoyl)lysine + [Fe-S] cluster scaffold protein + 2 Hydrogen sulfide + 4 Fe2+ + 2 L-Methionine + 2 5'-Deoxyadenosine + 2 Oxidized [2Fe-2S] ferredoxin (R12423, EC 2.8.1.8). Catalysed by lipoyl synthase: lipA (G5B40_02895).
Step 3: From the substrate of step 1: Octanoyl-[acp] <=> [Glycine cleavage system H]-N6-octanoyl-L-lysine. Octanoyl-[acp] + Glycine cleavage system H <=> [Glycine cleavage system H]-N6-octanoyl-L-lysine + Acyl-carrier protein (R12428, EC 2.3.1.181). Catalysed by lipoyl(octanoyl) transferase: lipB.
Step 4: [Glycine cleavage system H]-N6-octanoyl-L-lysine <=> Dihydrolipoylprotein. [Glycine cleavage system H]-N6-octanoyl-L-lysine + [Fe-S] cluster scaffold protein carrying a [4Fe-4S]2+ cluster + 2 S-Adenosyl-L-methionine + 2 Reduced [2Fe-2S] ferredoxin + 8 H+ <=> Dihydrolipoylprotein + [Fe-S] cluster scaffold protein + 2 Hydrogen sulfide + 4 Fe2+ + 2 L-Methionine + 2 5'-Deoxyadenosine + 2 Oxidized [2Fe-2S] ferredoxin (R12424, EC 2.8.1.8). Catalysed by lipoyl synthase: lipA.

Guanine ribonucleotide degradation, GMP => Urate (module M00959, complete in this genome):
Step 1: GMP <=> Guanosine. GMP + H2O <=> Guanosine + Orthophosphate (R01227, EC 3.1.3.5). Catalysed by 5'/3'-nucleotidase: G5B40_01230, surE; 5'-nucleotidase / UDP-sugar diphosphatase: G5B40_00990.
Step 2: Guanosine <=> Guanine. Guanosine + Orthophosphate <=> Guanine + alpha-D-Ribose 1-phosphate (R02147, EC 2.4.2.1). Catalysed by purine-nucleoside phosphorylase: G5B40_04725; purine-nucleoside/S-methyl-5'-thioadenosine phosphorylase / adenosine deaminase: pgeF.
Step 3: Guanine <=> Xanthine. Guanine + H2O <=> Xanthine + Ammonia (R01676, EC 3.5.4.3). Catalysed by guanine deaminase: guaD (G5B40_04680).
Step 4: Xanthine <=> Urate. Reaction R02103 (xdhA, xdhB), as in step 7 of module M00958.

Ectoine degradation, ectoine => aspartate (module M00919, complete in this genome):
Step 1: Ectoine <=> N(alpha)-Acetyl-L-2,4-diaminobutyrate. Ectoine + H2O <=> N(alpha)-Acetyl-L-2,4-diaminobutyrate (R09800, EC 3.5.4.44). Catalysed by ectoine hydrolase: doeA (G5B40_08315).
Step 2: N(alpha)-Acetyl-L-2,4-diaminobutyrate <=> L-2,4-Diaminobutanoate. N(alpha)-Acetyl-L-2,4-diaminobutyrate + H2O <=> L-2,4-Diaminobutanoate + Acetate (R09801, EC 3.5.1.125). Catalysed by N2-acetyl-L-2,4-diaminobutanoate deacetylase: doeB (G5B40_08310), G5B40_08680.
Step 3: L-2,4-Diaminobutanoate <=> L-Aspartate 4-semialdehyde. Reaction R06977 (ectB, G5B40_08365), as in step 3 of module M00033.
Step 4: L-Aspartate 4-semialdehyde <=> L-Aspartate. L-Aspartate 4-semialdehyde + NAD+ + H2O <=> L-Aspartate + NADH + H+ (R09805, EC 1.2.1.-). Catalysed by aspartate-semialdehyde dehydrogenase: G5B40_08360.

Thiamine salvage pathway, HMP/HET => TMP (module M00899, complete in this genome):
Step 1: 5-(2-Hydroxyethyl)-4-methylthiazole <=> 4-Methyl-5-(2-phosphooxyethyl)thiazole. ATP + 5-(2-Hydroxyethyl)-4-methylthiazole <=> ADP + 4-Methyl-5-(2-phosphooxyethyl)thiazole (R04448, EC 2.7.1.50). Catalysed by hydroxyethylthiazole kinase: thiM (G5B40_03830).
Step 2: New starting compound: 4-Amino-5-hydroxymethyl-2-methylpyrimidine <=> 4-Amino-2-methyl-5-(phosphooxymethyl)pyrimidine. ATP + 4-Amino-5-hydroxymethyl-2-methylpyrimidine <=> ADP + 4-Amino-2-methyl-5-(phosphooxymethyl)pyrimidine (R03471, EC 2.7.1.49). Catalysed by hydroxymethylpyrimidine/phosphomethylpyrimidine kinase: thiD (G5B40_03840).
Step 3: 4-Amino-2-methyl-5-(phosphooxymethyl)pyrimidine <=> 4-Amino-5-hydroxymethyl-2-methylpyrimidine diphosphate. ATP + 4-Amino-2-methyl-5-(phosphooxymethyl)pyrimidine <=> ADP + 4-Amino-5-hydroxymethyl-2-methylpyrimidine diphosphate (R04509, EC 2.7.4.7). Catalysed by hydroxymethylpyrimidine/phosphomethylpyrimidine kinase: thiD.
Step 4: 4-Amino-5-hydroxymethyl-2-methylpyrimidine diphosphate + 4-Methyl-5-(2-phosphooxyethyl)thiazole <=> Thiamin monophosphate. 4-Amino-5-hydroxymethyl-2-methylpyrimidine diphosphate + 4-Methyl-5-(2-phosphooxyethyl)thiazole <=> Diphosphate + Thiamin monophosphate (R03223, EC 2.5.1.3). Catalysed by thiamine-phosphate pyrophosphorylase: thiE (G5B40_03835), G5B40_04030.

Serine biosynthesis, glycerate-3P => serine (module M00020, complete in this genome):
Step 1: 3-Phospho-D-glycerate <=> 3-Phosphonooxypyruvate. 3-Phospho-D-glycerate + NAD+ <=> 3-Phosphonooxypyruvate + NADH + H+ (R01513, EC 1.1.1.95). Catalysed by D-3-phosphoglycerate dehydrogenase / 2-oxoglutarate reductase: G5B40_00515.
Step 2: 3-Phosphonooxypyruvate <=> O-Phospho-L-serine. O-Phospho-L-serine + 2-Oxoglutarate <=> 3-Phosphonooxypyruvate + L-Glutamate (R04173, EC 2.6.1.52). Catalysed by phosphoserine aminotransferase: G5B40_00510.
Step 3: O-Phospho-L-serine <=> L-Serine. O-Phospho-L-serine + H2O <=> L-Serine + Orthophosphate (R00582, EC 3.1.3.3). Catalysed by phosphoserine phosphatase: serB (G5B40_20790).

Proline biosynthesis, glutamate => proline (module M00015, complete in this genome):
Step 1: L-Glutamate <=> L-Glutamyl 5-phosphate. ATP + L-Glutamate <=> ADP + L-Glutamyl 5-phosphate (R00239, EC 2.7.2.11). Catalysed by glutamate 5-kinase: G5B40_04410.
Step 2: L-Glutamyl 5-phosphate <=> L-Glutamate 5-semialdehyde. L-Glutamate 5-semialdehyde + Orthophosphate + NADP+ <=> L-Glutamyl 5-phosphate + NADPH + H+ (R03313, EC 1.2.1.41). Catalysed by glutamate-5-semialdehyde dehydrogenase: G5B40_04405.
Step 3: L-Glutamate 5-semialdehyde <=> (S)-1-Pyrroline-5-carboxylate. L-Glutamate 5-semialdehyde <=> (S)-1-Pyrroline-5-carboxylate + H2O (R03314). Non-enzymatic.
Step 4: (S)-1-Pyrroline-5-carboxylate <=> L-Proline. L-Proline + NADP+ <=> (S)-1-Pyrroline-5-carboxylate + NADPH + H+ (R01251, EC 1.5.1.2). Catalysed by pyrroline-5-carboxylate reductase: G5B40_00705, G5B40_00975.

Phthalate degradation, phthalate => protocatechuate (module M00623, complete in this genome):
Step 1: Phthalate <=> cis-4,5-Dihydroxycyclohexa-1(6),2-diene-1,2-dicarboxylate. Phthalate + Oxygen + NADH + H+ <=> cis-4,5-Dihydroxycyclohexa-1(6),2-diene-1,2-dicarboxylate + NAD+ (R03630, EC 1.14.12.7). Catalysed by phthalate 4,5-dioxygenase: G5B40_16605; phthalate 4,5-dioxygenase reductase component: G5B40_16610.
Step 2: cis-4,5-Dihydroxycyclohexa-1(6),2-diene-1,2-dicarboxylate <=> 4,5-Dihydroxyphthalate. cis-4,5-Dihydroxycyclohexa-1(6),2-diene-1,2-dicarboxylate + NAD+ <=> 4,5-Dihydroxyphthalate + NADH + H+ (R05275, EC 1.3.1.64). Catalysed by phthalate 4,5-cis-dihydrodiol dehydrogenase: G5B40_16615.
Step 3: 4,5-Dihydroxyphthalate <=> 3,4-Dihydroxybenzoate. 4,5-Dihydroxyphthalate <=> 3,4-Dihydroxybenzoate + CO2 (R01635, EC 4.1.1.55). Catalysed by 4,5-dihydroxyphthalate decarboxylase: G5B40_16620.

Arginine biosynthesis, ornithine => arginine (module M00844, complete in this genome):
Step 1: Carbamoyl phosphate + L-Ornithine <=> L-Citrulline. Carbamoyl phosphate + L-Ornithine <=> Orthophosphate + L-Citrulline (R01398, EC 2.1.3.3). Catalysed by ornithine carbamoyltransferase: argF (G5B40_00460).
Step 2: L-Citrulline + L-Aspartate <=> N-(L-Arginino)succinate. ATP + L-Citrulline + L-Aspartate <=> AMP + Diphosphate + N-(L-Arginino)succinate (R01954, EC 6.3.4.5). Catalysed by argininosuccinate synthase: G5B40_08590.
Step 3: N-(L-Arginino)succinate <=> L-Arginine + Fumarate. N-(L-Arginino)succinate <=> Fumarate + L-Arginine (R01086, EC 4.3.2.1). Catalysed by argininosuccinate lyase: argH (G5B40_09380).

GDP-Man biosynthesis, Fru-6P => GDP-Man (module M01000, complete in this genome):
Step 1: D-Fructose 6-phosphate <=> D-Mannose 6-phosphate. D-Mannose 6-phosphate <=> D-Fructose 6-phosphate (R00772, EC 5.3.1.8). Catalysed by mannose-6-phosphate isomerase: G5B40_02425; mannose-1-phosphate guanylyltransferase / mannose-6-phosphate isomerase: G5B40_09195.
Step 2: D-Mannose 6-phosphate <=> D-Mannose 1-phosphate (R01818, EC 5.4.2.8). Catalysed by phosphomannomutase: G5B40_02410; phosphomannomutase / phosphoglucomutase: G5B40_09190.
Step 3: D-Mannose 1-phosphate <=> GDP-mannose. GTP + D-Mannose 1-phosphate <=> Diphosphate + GDP-mannose (R00885, EC 2.7.7.13). Catalysed by mannose-1-phosphate guanylyltransferase / mannose-6-phosphate isomerase: G5B40_09195.

Cysteine biosynthesis, serine => cysteine (module M00021, complete in this genome):
Step 1: L-Serine <=> O-Acetyl-L-serine. L-Serine + Acetyl-CoA <=> O-Acetyl-L-serine + CoA (R00586, EC 2.3.1.30). Catalysed by serine O-acetyltransferase: cysE (G5B40_03045).
Step 2: O-Acetyl-L-serine + Hydrogen sulfide <=> L-Cysteine. O-Acetyl-L-serine + Hydrogen sulfide <=> L-Cysteine + Acetate (R00897, EC 2.5.1.47). Catalysed by cysteine synthase: G5B40_11160, cysK (G5B40_13695).

Polyamine biosynthesis, arginine => ornithine => putrescine (module M00134, complete in this genome):
Step 1: L-Arginine <=> L-Ornithine. L-Arginine + H2O <=> L-Ornithine + Urea (R00551, EC 3.5.3.1). Catalysed by arginase: rocF (G5B40_17825).
Step 2: L-Ornithine <=> Putrescine. L-Ornithine <=> Putrescine + CO2 (R00670, EC 4.1.1.17). Catalysed by ornithine decarboxylase: G5B40_20550.

Glutathione biosynthesis, glutamate => glutathione (module M00118, complete in this genome):
Step 1: L-Glutamate <=> gamma-L-Glutamyl-L-cysteine. ATP + L-Glutamate + L-Cysteine <=> ADP + Orthophosphate + gamma-L-Glutamyl-L-cysteine (R00894, EC 6.3.2.2). Catalysed by glutamate---cysteine ligase: G5B40_10835; glutamate---cysteine ligase / carboxylate-amine ligase: G5B40_19580.
Step 2: gamma-L-Glutamyl-L-cysteine <=> Glutathione. ATP + gamma-L-Glutamyl-L-cysteine + Glycine <=> ADP + Orthophosphate + Glutathione (R00497, EC 6.3.2.3). Catalysed by glutathione synthase: gshB (G5B40_07360).

Phosphate acetyltransferase-acetate kinase pathway, acetyl-CoA => acetate (module M00579, complete in this genome):
Step 1: Acetyl-CoA <=> Acetyl phosphate. Acetyl-CoA + Orthophosphate <=> CoA + Acetyl phosphate (R00230, EC 2.3.1.8). Catalysed by phosphate acetyltransferase: G5B40_01405, G5B40_18170.
Step 2: Acetyl phosphate <=> Acetate. ATP + Acetate <=> ADP + Acetyl phosphate (R00315, EC 2.7.2.1). Catalysed by acetate kinase: G5B40_01400.

CAM (Crassulacean acid metabolism), light (module M00169, complete in this genome):
Step 1: (S)-Malate <=> Pyruvate + CO2. (S)-Malate + NADP+ <=> Pyruvate + CO2 + NADPH + H+ (R00216, EC 1.1.1.40). Catalysed by malate dehydrogenase (oxaloacetate-decarboxylating)(NADP+): G5B40_04755, G5B40_20540.
Step 2: Pyruvate <=> Phosphoenolpyruvate. ATP + Pyruvate + Orthophosphate <=> AMP + Phosphoenolpyruvate + Diphosphate (R00206, EC 2.7.9.1). Catalysed by pyruvate, orthophosphate dikinase: G5B40_03945.

Proline degradation, proline => glutamate (module M00970, complete in this genome):
Step 1: L-Proline <=> (S)-1-Pyrroline-5-carboxylate. L-Proline + Quinone <=> (S)-1-Pyrroline-5-carboxylate + Hydroquinone (R01253, EC 1.5.5.2). Catalysed by RHH-type transcriptional regulator, proline utilization regulon repressor / proline dehydrogenase / delta 1-pyrroline-5-carboxylate dehydrogenase: putA (G5B40_02575).
Step 2: (S)-1-Pyrroline-5-carboxylate <=> L-Glutamate 5-semialdehyde. L-Glutamate 5-semialdehyde <=> (S)-1-Pyrroline-5-carboxylate + H2O (R03314). Non-enzymatic.
Step 3: L-Glutamate 5-semialdehyde <=> L-Glutamate. L-Glutamate 5-semialdehyde + NADP+ + H2O <=> L-Glutamate + NADPH + H+ (R13148, EC 1.2.1.88). Catalysed by RHH-type transcriptional regulator, proline utilization regulon repressor / proline dehydrogenase / delta 1-pyrroline-5-carboxylate dehydrogenase: putA.

UDP-GlcA/GalA biosynthesis, UDP-Glc => UDP-GlcA => UDP-GalA (module M00999, complete in this genome):
Step 1: UDP-glucose <=> UDP-glucuronate. UDP-glucose + H2O + 2 NAD+ <=> UDP-glucuronate + 2 NADH + 2 H+ (R00286, EC 1.1.1.22). Catalysed by UDPglucose 6-dehydrogenase: G5B40_08470.
Step 2: UDP-glucuronate <=> UDP-D-galacturonate (R01385, EC 5.1.3.6). Catalysed by UDP-glucuronate 4-epimerase: G5B40_17395.

UDP-ManNAcA biosynthesis, UDP-GlcNAc => UDP-ManNAcA (module M01014, complete in this genome):
Step 1: UDP-N-acetyl-alpha-D-glucosamine <=> UDP-N-acetyl-D-mannosamine (R00420, EC 5.1.3.14). Catalysed by UDP-N-acetylglucosamine 2-epimerase (non-hydrolysing): wecB (G5B40_06795).
Step 2: UDP-N-acetyl-D-mannosamine <=> UDP-N-acetyl-D-mannosaminouronate. UDP-N-acetyl-D-mannosamine + 2 NAD+ + H2O <=> UDP-N-acetyl-D-mannosaminouronate + 2 NADH + 2 H+ (R03317, EC 1.1.1.336). Catalysed by UDP-N-acetyl-D-mannosaminuronic acid dehydrogenase: wecC (G5B40_06800).

3-Hydroxypropionate bi-cycle (module M00376, partly present):
Step 1: Acetyl-CoA <=> Malonyl-CoA. Reaction R00742 (accC, G5B40_08985, G5B40_17715, accB, G5B40_06080), as in step 1 of module M00082.
Step 2: Malonyl-CoA <=> 3-Oxopropanoate. Reaction R00740. No gene is listed for this step.
Step 3: 3-Oxopropanoate <=> 3-Hydroxypropanoate. 3-Hydroxypropanoate + NADP+ <=> 3-Oxopropanoate + NADPH + H+ (R09289, EC 1.1.1.-). Catalysed by 3-hydroxy acid dehydrogenase / malonic semialdehyde reductase: G5B40_06045.
Step 4: 3-Hydroxypropanoate <=> 3-Hydroxypropionyl-CoA. Reaction R09286. No gene is listed for this step.
Step 5: 3-Hydroxypropionyl-CoA <=> Propenoyl-CoA. 3-Hydroxypropionyl-CoA <=> Propenoyl-CoA + H2O (R03045, EC 4.2.1.17). Catalysed by enoyl-CoA hydratase: G5B40_19600; 3-hydroxyacyl-CoA dehydrogenase / enoyl-CoA hydratase / 3-hydroxybutyryl-CoA epimerase: G5B40_12060, G5B40_12530.
Step 6: Propenoyl-CoA <=> Propanoyl-CoA. Propanoyl-CoA + NADP+ <=> Propenoyl-CoA + NADPH + H+ (R00919, EC 1.3.1.-). Catalysed by acrylyl-CoA reductase (NADPH): G5B40_08415.
Step 7: Propanoyl-CoA <=> (S)-Methylmalonyl-CoA. Reaction R01859 (G5B40_11075, G5B40_11110), as in step 12 of module M00373.
Step 8: (S)-Methylmalonyl-CoA <=> (R)-Methylmalonyl-CoA. Reaction R02765 (mce, G5B40_16005), as in step 13 of module M00373.
Step 9: (R)-Methylmalonyl-CoA <=> Succinyl-CoA. Reaction R00833 (scpA), as in step 14 of module M00373.
Step 10: Succinyl-CoA <=> Succinate. Reaction R00406. No gene is listed for this step.
Step 11: Succinate <=> Fumarate. Reaction R02164 (G5B40_16080, G5B40_16075, sdhC, sdhD), as in step 8 of module M00009.
Step 12: Fumarate <=> (S)-Malate. Reaction R01082 (fumC), as in step 9 of module M00009.
Step 13: (S)-Malate <=> L-Malyl-CoA. Reaction R00406. No gene is listed for this step.
Step 14: L-Malyl-CoA <=> Acetyl-CoA + Glyoxylate. Reaction R00473 (G5B40_08975), as in step 10 of module M00373.
Step 15: From the product of step 6: Propanoyl-CoA <=> L-erythro-3-Methylmalyl-CoA. Reaction R00934 (G5B40_08975), as in step 9 of module M00373.
Step 16: L-erythro-3-Methylmalyl-CoA <=> 2-Methylfumaryl-CoA. Reaction R05076 (G5B40_16095), as in step 8 of module M00373.
Step 17: 2-Methylfumaryl-CoA <=> 3-Methylfumaryl-CoA. Reaction R09283. No gene is listed for this step.
Step 18: 3-Methylfumaryl-CoA <=> (3S)-Citramalyl-CoA. 3-Methylfumaryl-CoA + H2O <=> (3S)-Citramalyl-CoA (R09282, EC 4.2.1.153). Catalysed by 3-methylfumaryl-CoA hydratase: G5B40_17340.
Step 19: (3S)-Citramalyl-CoA <=> Acetyl-CoA + Pyruvate (R00237, EC 4.1.3.25). Catalysed by malyl-CoA/(S)-citramalyl-CoA lyase: G5B40_08975.

Reductive pentose phosphate cycle (Calvin cycle) (module M00165, partly present):
Step 1: CO2 + D-Ribulose 1,5-bisphosphate <=> 3-Phospho-D-glycerate. Reaction R00024. No gene is listed for this step.
Step 2: 3-Phospho-D-glycerate <=> 3-Phospho-D-glyceroyl phosphate. Reaction R01512 (G5B40_04810), as in step 4 of module M00003.
Step 3: 3-Phospho-D-glyceroyl phosphate <=> D-Glyceraldehyde 3-phosphate. Reaction R01061 (gap), as in step 5 of module M00003.
Step 4: D-Glyceraldehyde 3-phosphate <=> Glycerone phosphate. Reaction R01015 (G5B40_03445), as in step 6 of module M00003.
Step 5: D-Glyceraldehyde 3-phosphate + Glycerone phosphate <=> D-Fructose 1,6-bisphosphate. Reaction R01068 (G5B40_05660, G5B40_04800), as in step 7 of module M00003.
Step 6: D-Fructose 1,6-bisphosphate <=> D-Fructose 6-phosphate. Reaction R00762 (glpX), as in step 8 of module M00003.
Step 7: D-Fructose 6-phosphate + D-Glyceraldehyde 3-phosphate <=> D-Erythrose 4-phosphate + D-Xylulose 5-phosphate. Reaction R01067 (tkt), as in step 8 of module M00004.
Step 8: D-Erythrose 4-phosphate + Glycerone phosphate <=> Sedoheptulose 1,7-bisphosphate. Sedoheptulose 1,7-bisphosphate <=> Glycerone phosphate + D-Erythrose 4-phosphate (R01829, EC 4.1.2.13). Catalysed by fructose-bisphosphate aldolase, class II: G5B40_05660; fructose-bisphosphate aldolase, class I: G5B40_04800.
Step 9: From the product of step 7: D-Erythrose 4-phosphate + D-Fructose 6-phosphate <=> Sedoheptulose 7-phosphate + D-Glyceraldehyde 3-phosphate. Reaction R08575 (fsa), as in step 7 of module M00004.
Step 10: From the product of step 8: Sedoheptulose 1,7-bisphosphate <=> Sedoheptulose 7-phosphate. Sedoheptulose 1,7-bisphosphate + H2O <=> Sedoheptulose 7-phosphate + Orthophosphate (R01845, EC 3.1.3.11, 3.1.3.37). Catalysed by fructose-1,6-bisphosphatase II / sedoheptulose-1,7-bisphosphatase: glpX.
Step 11: Sedoheptulose 7-phosphate + D-Glyceraldehyde 3-phosphate <=> D-Ribose 5-phosphate + D-Xylulose 5-phosphate. Reaction R01641 (tkt), as in step 6 of module M00004.
Step 12: D-Ribose 5-phosphate <=> D-Ribulose 5-phosphate. Reaction R01056 (rpiA), as in step 5 of module M00004.
Step 13: From the product of step 11: D-Xylulose 5-phosphate <=> D-Ribulose 5-phosphate. Reaction R01529 (G5B40_13335), as in step 4 of module M00004.
Step 14: D-Ribulose 5-phosphate <=> D-Ribulose 1,5-bisphosphate. Reaction R01523. No gene is listed for this step.

Tetrahydrofolate biosynthesis, GTP => THF (module M00126, partly present):
Step 1: GTP <=> Formamidopyrimidine nucleoside triphosphate. GTP + H2O <=> Formamidopyrimidine nucleoside triphosphate (R00428, EC 3.5.4.16). Catalysed by GTP cyclohydrolase IA: G5B40_12415; GTP cyclohydrolase IB: G5B40_02255.
Step 2: Formamidopyrimidine nucleoside triphosphate <=> 2,5-Diaminopyrimidine nucleoside triphosphate. Formamidopyrimidine nucleoside triphosphate + H2O <=> 2,5-Diaminopyrimidine nucleoside triphosphate + Formate (R05046, EC 3.5.4.16). Catalysed by GTP cyclohydrolase IA: G5B40_12415; GTP cyclohydrolase IB: G5B40_02255.
Step 3: 2,5-Diaminopyrimidine nucleoside triphosphate <=> 2,5-Diamino-6-(5'-triphosphoryl-3',4'-trihydroxy-2'-oxopentyl)-amino-4-oxopyrimidine (R05048, EC 3.5.4.16). Catalysed by GTP cyclohydrolase IA: G5B40_12415; GTP cyclohydrolase IB: G5B40_02255.
Step 4: 2,5-Diamino-6-(5'-triphosphoryl-3',4'-trihydroxy-2'-oxopentyl)-amino-4-oxopyrimidine <=> 7,8-Dihydroneopterin 3'-triphosphate. 7,8-Dihydroneopterin 3'-triphosphate + H2O <=> 2,5-Diamino-6-(5'-triphosphoryl-3',4'-trihydroxy-2'-oxopentyl)-amino-4-oxopyrimidine (R04639, EC 3.5.4.16). Catalysed by GTP cyclohydrolase IA: G5B40_12415; GTP cyclohydrolase IB: G5B40_02255.
Step 5: 7,8-Dihydroneopterin 3'-triphosphate <=> Dihydroneopterin phosphate. Reaction R04638. No gene is listed for this step.
Step 6: Dihydroneopterin phosphate <=> 7,8-Dihydroneopterin. Reaction R04621. No gene is listed for this step.
Step 7: 7,8-Dihydroneopterin <=> 6-(Hydroxymethyl)-7,8-dihydropterin. 7,8-Dihydroneopterin <=> Glycolaldehyde + 6-(Hydroxymethyl)-7,8-dihydropterin (R03504, EC 4.1.2.25). Catalysed by 7,8-dihydroneopterin aldolase/epimerase/oxygenase: G5B40_03935.
Step 8: 6-(Hydroxymethyl)-7,8-dihydropterin <=> 6-Hydroxymethyl-7,8-dihydropterin diphosphate. ATP + 6-(Hydroxymethyl)-7,8-dihydropterin <=> AMP + 6-Hydroxymethyl-7,8-dihydropterin diphosphate (R03503, EC 2.7.6.3). Catalysed by 2-amino-4-hydroxy-6-hydroxymethyldihydropteridine diphosphokinase: folK (G5B40_18370).
Step 9: From the product of step 7: 6-(Hydroxymethyl)-7,8-dihydropterin <=> Dihydropteroate. 6-(Hydroxymethyl)-7,8-dihydropterin + 4-Aminobenzoate <=> Dihydropteroate + H2O (R03066, EC 2.5.1.15). Catalysed by dihydropteroate synthase: folP (G5B40_07420).
Step 10: From the product of step 8: 6-Hydroxymethyl-7,8-dihydropterin diphosphate <=> Dihydropteroate. 6-Hydroxymethyl-7,8-dihydropterin diphosphate + 4-Aminobenzoate <=> Diphosphate + Dihydropteroate (R03067, EC 2.5.1.15). Catalysed by dihydropteroate synthase: folP.
Step 11: Dihydropteroate <=> Dihydrofolate. ATP + Dihydropteroate + L-Glutamate <=> ADP + Orthophosphate + Dihydrofolate (R02237, EC 6.3.2.12, 6.3.2.17). Catalysed by dihydrofolate synthase / folylpolyglutamate synthase: G5B40_17720.
Step 12: Dihydrofolate <=> Tetrahydrofolate. Reaction R00936 or R00939. No gene is listed for this step.

Histidine biosynthesis, PRPP => histidine (module M00026, partly present):
Step 1: 5-Phospho-alpha-D-ribose 1-diphosphate <=> 1-(5-Phospho-D-ribosyl)-ATP. 1-(5-Phospho-D-ribosyl)-ATP + Diphosphate <=> ATP + 5-Phospho-alpha-D-ribose 1-diphosphate (R01071, EC 2.4.2.17). Catalysed by ATP phosphoribosyltransferase: G5B40_18875; ATP phosphoribosyltransferase regulatory subunit: G5B40_18880.
Step 2: 1-(5-Phospho-D-ribosyl)-ATP <=> Phosphoribosyl-AMP. 1-(5-Phospho-D-ribosyl)-ATP + H2O <=> Phosphoribosyl-AMP + Diphosphate (R04035, EC 3.6.1.31). Catalysed by phosphoribosyl-ATP pyrophosphohydrolase: G5B40_17065.
Step 3: Phosphoribosyl-AMP <=> 5-(5-Phospho-D-ribosylaminoformimino)-1-(5-phosphoribosyl)-imidazole-4-carboxamide. Phosphoribosyl-AMP + H2O <=> 5-(5-Phospho-D-ribosylaminoformimino)-1-(5-phosphoribosyl)-imidazole-4-carboxamide (R04037, EC 3.5.4.19). Catalysed by phosphoribosyl-AMP cyclohydrolase: hisI (G5B40_02585).
Step 4: 5-(5-Phospho-D-ribosylaminoformimino)-1-(5-phosphoribosyl)-imidazole-4-carboxamide <=> N-(5'-Phospho-D-1'-ribulosylformimino)-5-amino-1-(5''-phospho-D-ribosyl)-4-imidazolecarboxamide (R04640, EC 5.3.1.16). Catalysed by phosphoribosylformimino-5-aminoimidazole carboxamide ribotide isomerase: hisA (G5B40_17050).
Step 5: N-(5'-Phospho-D-1'-ribulosylformimino)-5-amino-1-(5''-phospho-D-ribosyl)-4-imidazolecarboxamide <=> D-erythro-1-(Imidazol-4-yl)glycerol 3-phosphate. N-(5'-Phospho-D-1'-ribulosylformimino)-5-amino-1-(5''-phospho-D-ribosyl)-4-imidazolecarboxamide + L-Glutamine <=> D-erythro-1-(Imidazol-4-yl)glycerol 3-phosphate + 1-(5'-Phosphoribosyl)-5-amino-4-imidazolecarboxamide + L-Glutamate (R04558, EC 4.3.2.10). Catalysed by imidazole glycerol-phosphate synthase subunit HisF: hisF (G5B40_17060); imidazole glycerol-phosphate synthase subunit HisH: hisH (G5B40_16685).
Step 6: D-erythro-1-(Imidazol-4-yl)glycerol 3-phosphate <=> 3-(Imidazol-4-yl)-2-oxopropyl phosphate. D-erythro-1-(Imidazol-4-yl)glycerol 3-phosphate <=> 3-(Imidazol-4-yl)-2-oxopropyl phosphate + H2O (R03457, EC 4.2.1.19). Catalysed by imidazoleglycerol-phosphate dehydratase: hisB (G5B40_16680).
Step 7: 3-(Imidazol-4-yl)-2-oxopropyl phosphate <=> L-Histidinol phosphate. L-Histidinol phosphate + 2-Oxoglutarate <=> 3-(Imidazol-4-yl)-2-oxopropyl phosphate + L-Glutamate (R03243, EC 2.6.1.9). Catalysed by histidinol-phosphate aminotransferase: G5B40_04935, G5B40_18780.
Step 8: L-Histidinol phosphate <=> L-Histidinol. Reaction R03013. No gene is listed for this step.
Step 9: L-Histidinol <=> L-Histidinal. L-Histidinol + NAD+ <=> L-Histidinal + NADH + H+ (R03012, EC 1.1.1.23). Catalysed by histidinol dehydrogenase: hisD (G5B40_18610).
Step 10: L-Histidinal <=> L-Histidine. L-Histidinal + H2O + NAD+ <=> L-Histidine + NADH + H+ (R01163, EC 1.1.1.23). Catalysed by histidinol dehydrogenase: hisD.

Heme biosynthesis, plants and bacteria, glutamate => heme (module M00121, partly present):
Step 1: L-Glutamate <=> L-Glutamyl-tRNA(Glu). tRNA(Glu) + L-Glutamate + ATP <=> L-Glutamyl-tRNA(Glu) + Diphosphate + AMP (R05578, EC 6.1.1.17). Catalysed by glutamyl-tRNA synthetase: G5B40_01890, G5B40_11785.
Step 2: L-Glutamyl-tRNA(Glu) <=> (S)-4-Amino-5-oxopentanoate. Reaction R04109. No gene is listed for this step.
Step 3: (S)-4-Amino-5-oxopentanoate <=> 5-Aminolevulinate. 5-Aminolevulinate <=> (S)-4-Amino-5-oxopentanoate (R02272, EC 5.4.3.8). Catalysed by glutamate-1-semialdehyde 2,1-aminomutase: G5B40_09620.
Step 4: 5-Aminolevulinate <=> Porphobilinogen. 2 5-Aminolevulinate <=> Porphobilinogen + 2 H2O (R00036, EC 4.2.1.24). Catalysed by porphobilinogen synthase: hemB (G5B40_05180).
Step 5: Porphobilinogen <=> Hydroxymethylbilane. 4 Porphobilinogen + H2O <=> Hydroxymethylbilane + 4 Ammonia (R00084, EC 2.5.1.61). Catalysed by hydroxymethylbilane synthase: hemC (G5B40_06160).
Step 6: Hydroxymethylbilane <=> Uroporphyrinogen III. Hydroxymethylbilane <=> Uroporphyrinogen III + H2O (R03165, EC 4.2.1.75). Catalysed by uroporphyrinogen-III synthase: G5B40_06165.
Step 7: Uroporphyrinogen III <=> Coproporphyrinogen III. Uroporphyrinogen III <=> Coproporphyrinogen III + 4 CO2 (R03197, EC 4.1.1.37). Catalysed by uroporphyrinogen decarboxylase: G5B40_12970.
Step 8: Coproporphyrinogen III <=> Protoporphyrinogen IX. Coproporphyrinogen III + Oxygen <=> Protoporphyrinogen IX + 2 CO2 + 2 H2O (R03220, EC 1.3.3.3). Catalysed by coproporphyrinogen III oxidase: hemF (G5B40_13740).
Step 9: Protoporphyrinogen IX <=> Protoporphyrin. Protoporphyrinogen IX + 3 Acceptor <=> Protoporphyrin + 3 Reduced acceptor (R12605, EC 1.3.99.-). Catalysed by protoporphyrinogen IX oxidase: hemJ (G5B40_12965).
Step 10: Protoporphyrin <=> Heme. Protoporphyrin + Fe2+ <=> Heme + 2 H+ (R00310, EC 4.98.1.1). Catalysed by protoporphyrin/coproporphyrin ferrochelatase: G5B40_10610.

Riboflavin biosynthesis, plants and bacteria, GTP => riboflavin/FMN/FAD (module M00125, partly present):
Step 1: GTP <=> 2,5-Diamino-6-(5-phospho-D-ribosylamino)pyrimidin-4(3H)-one. GTP + 4 H2O <=> Formate + 2,5-Diamino-6-(5-phospho-D-ribosylamino)pyrimidin-4(3H)-one + 2 Orthophosphate (R00425, EC 3.5.4.25). Catalysed by GTP cyclohydrolase II: ribA (G5B40_12885); 3,4-dihydroxy 2-butanone 4-phosphate synthase / GTP cyclohydrolase II: ribB (G5B40_01640).
